One subsystem of bin27_SPAdes_re-assembly_contigs.fa_assembly.RAST.mdl (vicru93/Community-scale-metabolic-modelling-in-AD), a genome-scale metabolic model of an organism or community that the file does not name: 5 reactions and 6 genes.
The model file names no subsystems; reactions are grouped by the subsystem or pathway that their identifiers have in BiGG, VMH, KEGG or MetaCyc, so a group may be only a fragment of its pathway.

1. ATP:D-ribose 5-phosphotransferase, EC 2.7.1.15
   ATP + D-Ribose => ADP + H+ + ribose-5-phosphate  (cytosol)
   Genes: bin27_SPAdes_re-assembly_contigs.fa_assembly.RAST.CDS.1711_mRNA and bin27_SPAdes_re-assembly_contigs.fa_assembly.RAST.CDS.1711

2. ATP:D-ribose-5-phosphate diphosphotransferase, EC 2.7.6.1
   ATP + ribose-5-phosphate <=> AMP + H+ + PRPP  (cytosol)
   Genes: bin27_SPAdes_re-assembly_contigs.fa_assembly.RAST.CDS.177_mRNA and bin27_SPAdes_re-assembly_contigs.fa_assembly.RAST.CDS.177

3. Deoxyribokinase, EC 2.7.1.15
   ADP + H+ + deoxyribose-5-phosphate <=> ATP + Thyminose  (cytosol)
   Genes: bin27_SPAdes_re-assembly_contigs.fa_assembly.RAST.CDS.1711_mRNA and bin27_SPAdes_re-assembly_contigs.fa_assembly.RAST.CDS.1711

4. D-Ribulose-5-phosphate 3-epimerase, EC 5.1.3.1
   D-Xylulose5-phosphate => D-Ribulose5-phosphate  (cytosol)

5. D-arabino-hex-3-ulose-6-phosphate formaldehyde-lyase (D-ribulose-5-phosphate-forming), EC 4.1.2.43
   Formaldehyde + D-Ribulose5-phosphate <=> D-arabino-6-Phospho-hex-3-ulose  (cytosol)
   Genes: bin27_SPAdes_re-assembly_contigs.fa_assembly.RAST.CDS.1020 and bin27_SPAdes_re-assembly_contigs.fa_assembly.RAST.CDS.1768

Genes: bin27_SPAdes_re-assembly_contigs.fa_assembly.RAST.CDS.1711_mRNA, bin27_SPAdes_re-assembly_contigs.fa_assembly.RAST.CDS.1711, bin27_SPAdes_re-assembly_contigs.fa_assembly.RAST.CDS.1020, bin27_SPAdes_re-assembly_contigs.fa_assembly.RAST.CDS.1768, bin27_SPAdes_re-assembly_contigs.fa_assembly.RAST.CDS.177_mRNA, bin27_SPAdes_re-assembly_contigs.fa_assembly.RAST.CDS.177

Subsystem: Pentose phosphate pathway